Methane metabolism in Latilactobacillus curvatus
Subsystem of Latilactobacillus_curvatus_ELA214002__testmultiplegenomes.RAST.fbamodel (TheMEMOLab/SalmonMicrobialGenomeAtlas_SMGA), a genome-scale metabolic model of Latilactobacillus curvatus. It holds 4 reactions and 3 genes.
The model file names no subsystems; reactions are grouped by the subsystem or pathway that their identifiers have in BiGG, VMH, KEGG or MetaCyc, so a group may be only a fragment of its pathway.

1. S-(hydroxymethyl)glutathione synthase (rxn04791_c0), EC 4.4.1.22
   GSH + Formaldehyde <-> S-(Hydroxymethyl)glutathione  (cytosol_0)
   Genes: unknown gene

2. ATP:D-fructose-6-phosphate 1-phosphotransferase (rxn00545_c0), EC 2.7.1.11
   ATP + D-fructose-6-phosphate -> ADP + H+ + D-fructose-1,6-bisphosphate  (cytosol_0)
   Genes: Latilactobacillus_curvatus_ELA214002__testmultiplegenomes.RAST.CDS.174

3. D-Fructose-1,6-bisphosphate 1-phosphohydrolase (rxn00549_c0), EC 3.1.3.11
   H2O + D-fructose-1,6-bisphosphate -> Phosphate + D-fructose-6-phosphate  (cytosol_0)
   Genes: Latilactobacillus_curvatus_ELA214002__testmultiplegenomes.RAST.CDS.1318

4. D fructose 1 6 bisphosphate D glyceraldehyde 3 phosphate lyase glycerone phosphate forming (rxn00786_c0), EC 4.1.2.13
   D-fructose-1,6-bisphosphate <-> Glycerone-phosphate + Glyceraldehyde3-phosphate  (cytosol_0)
   Genes: Latilactobacillus_curvatus_ELA214002__testmultiplegenomes.RAST.CDS.1699